# Cysteine and methionine metabolism - Amycolatopsis sp. FBCC-B4732
KEGG pathway aprt00270
Organism: Amycolatopsis sp. FBCC-B4732 (Prokaryotes > Bacteria > Actinomycetota > Amycolatopsis)
Genes are placed on KEGG's reference pathway by orthology. The organism may not use every step.
Class: Metabolism > Amino acid metabolism

Cysteine and methionine are sulfur-containing amino acids. Cysteine is synthesized from serine through different pathways in different organism groups. In bacteria and plants, cysteine is converted from serine (via acetylserine) by transfer of hydrogen sulfide. In animals, methionine-derived homocysteine is used as sulfur source and its condensation product with serine (cystathionine) is converted to cysteine. Cysteine is metabolized to pyruvate in multiple routes. Methionine is an essential amino acid, which animals cannot synthesize. In bacteria and plants, methionine is synthesized from aspartate. S-Adenosylmethionine (SAM), synthesized from methionine and ATP, is a methyl group donor in many important transfer reactions including DNA methylation for regulation of gene expression. SAM may also be used to regenerate methionine in the methionine salvage pathway.

Methionine biosynthesis, aspartate => homoserine => methionine (module M00017, complete in this genome):
(1) L-Aspartate => 4-Phospho-L-aspartate. ATP + L-Aspartate <=> ADP + 4-Phospho-L-aspartate (R00480, EC 2.7.2.4). Catalysed by aspartate kinase: MUY14_39310.
(2) 4-Phospho-L-aspartate => L-Aspartate 4-semialdehyde. L-Aspartate 4-semialdehyde + Orthophosphate + NADP+ <=> 4-Phospho-L-aspartate + NADPH + H+ (R02291, EC 1.2.1.11). Catalysed by aspartate-semialdehyde dehydrogenase: MUY14_39315.
(3) L-Aspartate 4-semialdehyde <=> L-Homoserine. L-Homoserine + NAD+ <=> L-Aspartate 4-semialdehyde + NADH + H+ (R01773, EC 1.1.1.3). Catalysed by homoserine dehydrogenase: MUY14_45205. Alternatively: L-Homoserine + NADP+ <=> L-Aspartate 4-semialdehyde + NADPH + H+ (R01775, EC 1.1.1.3). Catalysed by homoserine dehydrogenase: MUY14_45205.
(4) L-Homoserine <=> O-Succinyl-L-homoserine. Succinyl-CoA + L-Homoserine <=> CoA + O-Succinyl-L-homoserine (R01777, EC 2.3.1.46). Catalysed by homoserine O-acetyltransferase/O-succinyltransferase: MUY14_44650.
(5) O-Succinyl-L-homoserine => L-Cystathionine. O-Succinyl-L-homoserine + L-Cysteine <=> L-Cystathionine + Succinate (R03260, EC 2.5.1.48). Catalysed by cystathionine gamma-synthase: MUY14_36345, MUY14_43695.
(6) From the product of step 3: L-Homoserine => O-Phospho-L-homoserine. ATP + L-Homoserine <=> ADP + O-Phospho-L-homoserine (R01771, EC 2.7.1.39). Catalysed by homoserine kinase: thrB (MUY14_45215).
(7) O-Phospho-L-homoserine => L-Cystathionine. Reaction R13363. No gene is listed for this step.
(8) L-Cystathionine => L-Homocysteine. L-Cystathionine + H2O <=> L-Homocysteine + Ammonia + Pyruvate (R01286, EC 4.4.1.13). Catalysed by cysteine-S-conjugate beta-lyase: MUY14_02440.
(9) L-Homocysteine => L-Methionine. 5-Methyltetrahydrofolate + L-Homocysteine <=> Tetrahydrofolate + L-Methionine (R00946, EC 2.1.1.13). Catalysed by 5-methyltetrahydrofolate--homocysteine methyltransferase: metH (MUY14_11700), metH (MUY14_13030). Alternatively: 5-Methyltetrahydropteroyltri-L-glutamate + L-Homocysteine <=> Tetrahydropteroyltri-L-glutamate + L-Methionine (R04405, EC 2.1.1.14). Catalysed by 5-methyltetrahydropteroyltriglutamate--homocysteine methyltransferase: metE (MUY14_21860).

Methionine degradation (module M00035, complete in this genome):
(1) L-Methionine => S-Adenosyl-L-methionine. Orthophosphate + Diphosphate + S-Adenosyl-L-methionine <=> ATP + L-Methionine + H2O (R00177, EC 2.5.1.6). Catalysed by S-adenosylmethionine synthetase: metK (MUY14_22595).
(2) S-Adenosyl-L-methionine => S-Adenosyl-L-homocysteine. S-Adenosyl-L-methionine + DNA cytosine <=> S-Adenosyl-L-homocysteine + 5-Methylcytosine in DNA (R04858, EC 2.1.1.37). Catalysed by DNA (cytosine-5)-methyltransferase 1: dcm (MUY14_37425).
(3) S-Adenosyl-L-homocysteine => L-Homocysteine. S-Adenosyl-L-homocysteine + H2O <=> Adenosine + L-Homocysteine (R00192, EC 3.13.2.1). Catalysed by adenosylhomocysteinase: ahcY (MUY14_44255), ahcY (MUY14_16470).
(4) L-Serine + L-Homocysteine => L-Cystathionine. L-Serine + L-Homocysteine <=> L-Cystathionine + H2O (R01290, EC 4.2.1.22). Catalysed by cystathionine beta-synthase: MUY14_43675.

Further reactions:
- S-Adenosyl-L-methionine => S-Adenosylmethioninamine. S-Adenosyl-L-methionine + H+ <=> S-Adenosylmethioninamine + CO2 (R00178, EC 4.1.1.50). Catalysed by S-adenosylmethionine decarboxylase: speD (MUY14_11840).
- S-Adenosylmethioninamine => 5'-Methylthioadenosine. S-Adenosylmethioninamine + Putrescine <=> 5'-Methylthioadenosine + Spermidine (R01920, EC 2.5.1.16). Catalysed by spermidine synthase: MUY14_11845.
- 5'-Methylthioadenosine => S-Methyl-5-thio-D-ribose 1-phosphate. 5'-Methylthioadenosine + Orthophosphate <=> Adenine + S-Methyl-5-thio-D-ribose 1-phosphate (R01402, EC 2.4.2.28). Catalysed by purine-nucleoside/S-methyl-5'-thioadenosine phosphorylase / adenosine deaminase: pgeF (MUY14_20600).
- S-Methyl-5-thio-D-ribose 1-phosphate <=> S-Methyl-5-thio-D-ribulose 1-phosphate (R04420, EC 5.3.1.23). Catalysed by methylthioribose-1-phosphate isomerase: mtnA (MUY14_01465).
- O-Acetyl-L-serine + Hydrogen sulfide => L-Cysteine. O-Acetyl-L-serine + Hydrogen sulfide <=> L-Cysteine + Acetate (R00897, EC 2.5.1.47). Catalysed by cysteine synthase: MUY14_34075, MUY14_15690.
- L-Methionine => Methanethiol. L-Methionine + H2O <=> Methanethiol + Ammonia + 2-Oxobutanoate (R00654, EC 4.4.1.11). Catalysed by methionine-gamma-lyase: MUY14_45530.
- Methanethiol => L-Methionine. O-Acetyl-L-homoserine + Methanethiol <=> L-Methionine + Acetate (R00651, EC 2.5.1.49). Catalysed by O-acetylhomoserine (thiol)-lyase: MUY14_44645, MUY14_10590, MUY14_26815.
- 5'-Methylthioadenosine => 5'-S-Methyl-5'-thioinosine. 5'-Methylthioadenosine + H2O <=> 5'-S-Methyl-5'-thioinosine + Ammonia (R09660, EC 3.5.4.31). Catalysed by 5-methylthioadenosine/S-adenosylhomocysteine deaminase: MUY14_37190, MUY14_16635.
- S-Inosyl-L-homocysteine => S-Adenosyl-L-homocysteine. S-Adenosyl-L-homocysteine + H2O <=> S-Inosyl-L-homocysteine + Ammonia (R00193, EC 3.5.4.28). Catalysed by 5-methylthioadenosine/S-adenosylhomocysteine deaminase: MUY14_37190, MUY14_16635.
- L-Homoserine => O-Acetyl-L-homoserine. Acetyl-CoA + L-Homoserine <=> CoA + O-Acetyl-L-homoserine (R01776, EC 2.3.1.31). Catalysed by homoserine O-acetyltransferase/O-succinyltransferase: MUY14_44650.
- O-Acetyl-L-homoserine => L-Homocysteine. O-Acetyl-L-homoserine + Hydrogen sulfide <=> L-Homocysteine + Acetate (R01287, EC 2.5.1.49). Catalysed by O-acetylhomoserine (thiol)-lyase: MUY14_44645, MUY14_10590, MUY14_26815.
- O-Acetyl-L-homoserine => L-Homocysteine. O-Acetyl-L-homoserine + Thiosulfate + Thioredoxin + H+ <=> L-Homocysteine + Sulfite + Thioredoxin disulfide + Acetate (R02026). Catalysed by cystathionine gamma-synthase: MUY14_36345, MUY14_43695; O-acetylhomoserine (thiol)-lyase: MUY14_44645, MUY14_10590, MUY14_26815.
- O-Acetyl-L-homoserine => L-Cystathionine. O-Acetyl-L-homoserine + L-Cysteine <=> L-Cystathionine + Acetate (R03217, EC 2.5.1.48). Catalysed by cystathionine gamma-synthase: MUY14_36345, MUY14_43695.
- O-Succinyl-L-homoserine => 2-Oxobutanoate. O-Succinyl-L-homoserine + H2O <=> 2-Oxobutanoate + Succinate + Ammonia (R00999, EC 2.5.1.48). Catalysed by cystathionine gamma-synthase: MUY14_36345, MUY14_43695.
- 2-Oxobutanoate <=> (S)-2-Aminobutanoate. (S)-2-Aminobutanoate + 2-Oxoglutarate <=> 2-Oxobutanoate + L-Glutamate (R10991, EC 2.6.1.42). Catalysed by branched-chain amino acid aminotransferase: MUY14_25565.
- (S)-2-Aminobutanoate => gamma-L-Glutamyl-L-2-aminobutyrate. ATP + L-Glutamate + (S)-2-Aminobutanoate <=> ADP + Orthophosphate + gamma-L-Glutamyl-L-2-aminobutyrate (R10993, EC 6.3.2.2). Catalysed by glutamate---cysteine ligase: MUY14_12790.
- O-Succinyl-L-homoserine => L-Homocysteine. O-Succinyl-L-homoserine + Hydrogen sulfide <=> L-Homocysteine + Succinate (R01288, EC 2.5.1.48). Catalysed by cystathionine gamma-synthase: MUY14_36345, MUY14_43695.
- L-Cysteine <=> Pyruvate. L-Cysteine + H2O <=> Hydrogen sulfide + Pyruvate + Ammonia (R00782, EC 4.4.1.13). Catalysed by cysteine-S-conjugate beta-lyase: MUY14_02440.
- Mercaptopyruvate => Pyruvate. Mercaptopyruvate + Thioredoxin <=> Hydrogen sulfide + Pyruvate + Thioredoxin disulfide (R03105, EC 2.8.1.2). Catalysed by thiosulfate/3-mercaptopyruvate sulfurtransferase: MUY14_38570, MUY14_24380.
- L-Cysteine <=> D-Cysteine (R00903, EC 5.1.1.10). Catalysed by amino-acid racemase: MUY14_45670.
- D-Cysteine => Pyruvate. D-Cysteine + H2O <=> Hydrogen sulfide + Ammonia + Pyruvate (R01874, EC 4.4.1.15). Catalysed by D-cysteine desulfhydrase: MUY14_34535.
- L-Cystine => Thiocysteine. L-Cystine + H2O <=> Pyruvate + Ammonia + Thiocysteine (R02408, EC 4.4.1.13). Catalysed by cysteine-S-conjugate beta-lyase: MUY14_02440.
- L-Serine => Dehydroalanine. L-Serine <=> Dehydroalanine + H2O (R00590, EC 4.3.1.17). Catalysed by L-serine dehydratase: MUY14_27395.
- O-Phospho-L-serine <=> 3-Phosphonooxypyruvate. O-Phospho-L-serine + 2-Oxoglutarate <=> 3-Phosphonooxypyruvate + L-Glutamate (R04173, EC 2.6.1.52). Catalysed by phosphoserine aminotransferase: serC (MUY14_41470).
- 3-Phosphonooxypyruvate <=> 3-Phospho-D-glycerate. 3-Phospho-D-glycerate + NAD+ <=> 3-Phosphonooxypyruvate + NADH + H+ (R01513, EC 1.1.1.95). Catalysed by D-3-phosphoglycerate dehydrogenase / 2-oxoglutarate reductase: serA (MUY14_27995).
- O-Phospho-L-serine => L-Cysteine. O-Phospho-L-serine + Hydrogen sulfide <=> L-Cysteine + Orthophosphate (R07274, EC 2.5.1.47). Catalysed by cysteine synthase: MUY14_34075, MUY14_15690.
- 1-Aminocyclopropane-1-carboxylate => 2-Oxobutanoate. 1-Aminocyclopropane-1-carboxylate + H2O <=> 2-Oxobutanoate + Ammonia (R00997, EC 3.5.99.7). Catalysed by 1-aminocyclopropane-1-carboxylate deaminase: MUY14_05600.
- (2R)-3-Sulfolactate <=> 3-Sulfopyruvate. (2R)-3-Sulfolactate + NAD+ <=> 3-Sulfopyruvate + NADH + H+ (R07136, EC 1.1.1.37). Catalysed by malate dehydrogenase: MUY14_13800.

Compounds on the reference map, across all species:
S-Adenosyl-L-methionine; S-Adenosyl-L-homocysteine; Pyruvate; L-Alanine; L-Aspartate; Glutathione; Sulfate; L-Serine; L-Methionine; Sulfite; L-Cysteine; 2-Oxobutanoate; L-Homocysteine; 5'-Methylthioadenosine; 3-Phospho-D-glycerate; L-Homoserine; Hydrogen sulfide; Methanethiol; L-Aspartate 4-semialdehyde; L-Cystine; L-Cysteate; 3-Sulfino-L-alanine; D-Cysteine; Mercaptopyruvate; O-Acetyl-L-serine; O-Phospho-L-serine; O-Acetyl-L-homoserine; O-Succinyl-L-homoserine; S-Adenosylmethioninamine; 4-Methylthio-2-oxobutanoic acid; 1-Aminocyclopropane-1-carboxylate; L-Homocystine; Thiocysteine; Dehydroalanine; L-Cystathionine; (S)-2-Aminobutanoate; L-Methionine S-oxide; 4-Phospho-L-aspartate; 5-Methylthio-D-ribose; N-Formylmethionine; 3-Phosphonooxypyruvate; S-Inosyl-L-homocysteine; S-Ribosyl-L-homocysteine; S-Methyl-5-thio-D-ribose 1-phosphate; S-Methyl-5-thio-D-ribulose 1-phosphate; Nicotianamine; Aminoacyl-L-methionine; S-Glutathionyl-L-cysteine; 3-Sulfinylpyruvate; 3-Sulfopyruvate; 3-Mercaptolactate; S-Sulfo-L-cysteine; Ethylene; 3-(Methylthio)propanoate; Sulfur dioxide; 1-Deoxy-D-xylulose 5-phosphate; HSO3-; (S)-3-Sulfolactate; (2R)-3-Sulfolactate; 1,2-Dihydroxy-5-(methylthio)pent-1-en-3-one; 2,3-Diketo-5-methylthiopentyl-1-phosphate; 2-Hydroxy-3-keto-5-methylthiopentenyl-1-phosphate; N-Acyl-L-homoserine lactone; 5'-S-Methyl-5'-thioinosine; gamma-L-Glutamyl-L-2-aminobutyrate; Ophthalmate; S-Methyl-1-thio-D-xylulose 5-phosphate

Modules complete in this genome:
- Methionine degradation (M00035)
- Methionine biosynthesis, aspartate => homoserine => methionine (M00017)

Related pathways:
- Glycolysis / Gluconeogenesis; Alanine, aspartate and glutamate metabolism; Glycine, serine and threonine metabolism; Valine, leucine and isoleucine biosynthesis; Taurine and hypotaurine metabolism; Glutathione metabolism; Pyruvate metabolism; Propanoate metabolism; Pantothenate and CoA biosynthesis; Terpenoid backbone biosynthesis; Sulfur metabolism
